Glycerophospholipid metabolism in Helicobacter pylori PeCan18
Subsystem of 1163742.3 (emmamglass/PATHGENN), a genome-scale metabolic model of Helicobacter pylori PeCan18. It holds 15 reactions and 10 genes.
The model file names no subsystems; reactions are grouped by the subsystem or pathway that their identifiers have in BiGG, VMH, KEGG or MetaCyc, so a group may be only a fragment of its pathway.
The model names genes by KEGG entries, such as hca:HPPC18_02380. These are probably homologs, not this organism's own genes.

1. Phosphatidylcholine 2-acylhydrolase, EC 3.1.1.4
   Lecithin + H2O <-> 2-Lysolecithin + Fatty acid + H+  (cytosol)
   Genes: hca:HPPC18_02380

2. Phosphatidylcholine 1-acylhydrolase, EC 3.1.1.32
   H2O + Lecithin <-> 3-Lysolecithin + H+ + Fatty acid  (cytosol)
   Genes: hca:HPPC18_02380

3. Phosphatidylserine 1-acylhydrolase, EC 3.1.1.32
   ps_BS + H2O <-> 2-Acyl-sn-glycero-3-phosphoserine + Carboxylic acid + H+  (cytosol)
   Genes: hca:HPPC18_02380

4. Phosphatidylethanolamine 2-acylhydrolase, EC 3.1.1.4
   Phosphatidylethanolamine + H2O <-> L-2-Lysophosphatidylethanolamine + Carboxylic acid + H+  (cytosol)
   Genes: hca:HPPC18_02380

5. Phosphatidylethanolamine 1-acylhydrolase, EC 3.1.1.32
   H2O + Phosphatidylethanolamine <-> L-1-Lysophosphatidylethanolamine + Carboxylic acid + H+  (cytosol)
   Genes: hca:HPPC18_02380

6. Phsophatidyl-L-serine carboxy-lyase, EC 4.1.1.65
   H+ + ps_BS <-> CO2 + Phosphatidylethanolamine  (cytosol)
   Genes: hca:HPPC18_06785 or lbj:LBJ_1632

7. Phosphatidylethanolamine phosphatidohydrolase, EC 3.1.4.4
   H2O + Phosphatidylethanolamine <-> H+ + Aminoethanol + 1,2-diacyl-sn-glycerol 3-phosphate  (cytosol)
   Genes: hmr:Hipma_0927

8. Phosphatidylcholine phosphatidohydrolase, EC 3.1.4.4
   H2O + Lecithin <-> Choline + H+ + 1,2-diacyl-sn-glycerol 3-phosphate  (cytosol)
   Genes: hmr:Hipma_0927

9. CTP:phosphatidate cytidyltransferase, EC 2.7.7.41
   CTP + 1,2-diacyl-sn-glycerol 3-phosphate <-> PPi + CDP-diacylglycerol  (cytosol)
   Genes: hca:HPPC18_01070

10. CDPdiacylglycerol:sn-glycerol-3-phosphate 3-phosphatidyltransferase, EC 2.7.8.5
   Glycerol-3-phosphate + CDP-diacylglycerol <-> CMP + H+ + Phosphatidylglycerophosphate  (cytosol)
   Genes: hca:HPPC18_02135

11. Phosphatidylglycerophosphate phosphohydrolase, EC 3.1.3.27
   Phosphatidylglycerophosphate + H2O <-> Phosphatidylglycerol + Phosphate  (cytosol)
   Genes: hca:HPPC18_03620

12. cardiolipin synthase, EC 2.7.8.-
   2 Phosphatidylglycerol <-> Glycerol + Cardiolipin  (cytosol)
   Genes: acit:HPK19_19135

13. CDPdiacylglycerol phosphatidylhydrolase, EC 3.6.1.26
   H2O + CDP-diacylglycerol <-> CMP + 2 H+ + 1,2-diacyl-sn-glycerol 3-phosphate  (cytosol)
   Genes: hca:HPPC18_04285

14. 1.1.1.8-RXN, EC 1.1.1.94
   NAD + Glycerol-3-phosphate <-> NADH + H+ + Glycerone-phosphate  (cytosol)
   Genes: hhq:HPSH169_04890

15. Glycerol-3-Phosphate Dehydrogenase (Nad(P)+)-(Nadp), EC 1.1.1.94
   NADP + Glycerol-3-phosphate <-> NADPH + H+ + Glycerone-phosphate  (cytosol)
   Genes: hhq:HPSH169_04890

Genes: hca:HPPC18_03620, acit:HPK19_19135, hca:HPPC18_02380, hca:HPPC18_06785, lbj:LBJ_1632, hca:HPPC18_02135, hmr:Hipma_0927, hca:HPPC18_01070, hca:HPPC18_04285, hhq:HPSH169_04890